Metabolic pathways - Klebsiella michiganensis HKOPL1 (part 10 of 11)
KEGG pathway koy01100
Organism: Klebsiella michiganensis HKOPL1 (Prokaryotes > Bacteria > Enterobacteria > Klebsiella)
Derived from the reference map by orthology, which does not show that the pathway is active here.

## Further reactions
D-Tagatose 6-phosphate <=> D-Tagatose 1,6-bisphosphate. ITP + D-Tagatose 6-phosphate <=> IDP + D-Tagatose 1,6-bisphosphate (R03239, EC 2.7.1.11). Catalysed by 6-phosphofructokinase 1: J415_02485, J415_02775; 6-phosphofructokinase 2: J415_14700.
myo-Inositol 4-phosphate <=> myo-Inositol. myo-Inositol 4-phosphate + H2O <=> myo-Inositol + Orthophosphate (R01186, EC 3.1.3.25). Catalysed by myo-inositol-1(or 4)-monophosphatase: J415_10100, J415_23500.
Glycerone <=> Glycerone phosphate. Phosphoenolpyruvate + Glycerone <=> Pyruvate + Glycerone phosphate (R01012, EC 2.7.1.121). Catalysed by phosphoenolpyruvate---glycerone phosphotransferase subunit DhaK: J415_06590; phosphoenolpyruvate---glycerone phosphotransferase subunit DhaL: J415_06585; phosphoenolpyruvate---glycerone phosphotransferase subunit DhaM: J415_06580.
Glycerone <=> Glycerol. Glycerol + NAD+ <=> Glycerone + NADH + H+ (R01034, EC 1.1.1.6). Catalysed by glycerol dehydrogenase: gldA (J415_02405), J415_06600, gldA (J415_09995).
4-Aminobutyraldehyde <=> 4-Aminobutanoate. 4-Aminobutyraldehyde + NAD+ + H2O <=> 4-Aminobutanoate + NADH + H+ (R02549, EC 1.2.1.19). Catalysed by aminobutyraldehyde dehydrogenase: J415_17875.
N-Methylputrescine <=> 1-Methylpyrrolinium. N-Methylputrescine + Oxygen + H+ <=> 1-Methylpyrrolinium + Hydrogen peroxide + Ammonia (R04027, EC 1.4.3.21). Catalysed by primary-amine oxidase: tynA.
Putrescine <=> N-Acetylputrescine. Acetyl-CoA + Putrescine <=> CoA + N-Acetylputrescine (R01154, EC 2.3.1.57). Catalysed by diamine N-acetyltransferase: J415_16050.
Putrescine <=> 4-Aminobutyraldehyde. Putrescine + 2-Oxoglutarate <=> 4-Aminobutyraldehyde + L-Glutamate (R01155, EC 2.6.1.82). Catalysed by putrescine aminotransferase: J415_06545.
3,4-Dihydroxymandelaldehyde <=> 3,4-Dihydroxyphenylethyleneglycol. 3,4-Dihydroxyphenylethyleneglycol + NAD+ <=> 3,4-Dihydroxymandelaldehyde + NADH + H+ (R04880, EC 1.1.1.1). Catalysed by S-(hydroxymethyl)glutathione dehydrogenase / alcohol dehydrogenase: J415_18030; acetaldehyde dehydrogenase / alcohol dehydrogenase: J415_14620; alcohol dehydrogenase, propanol-preferring: J415_17530; alcohol dehydrogenase: J415_02575.
Creatinine <=> Creatine. Creatinine + H2O <=> Creatine (R01884, EC 3.5.2.10). Catalysed by creatinine amidohydrolase: J415_16765.
Creatinine <=> N-Methylhydantoin. Creatinine + H2O <=> N-Methylhydantoin + Ammonia (R02922, EC 3.5.4.21). Catalysed by cytosine/creatinine deaminase: J415_05205, J415_23490.
L-Glutamate 5-semialdehyde <=> L-Glutamate. L-Glutamate 5-semialdehyde + NAD+ + H2O <=> L-Glutamate + NADH + H+ (R00245, EC 1.2.1.88). Catalysed by RHH-type transcriptional regulator, proline utilization regulon repressor / proline dehydrogenase / delta 1-pyrroline-5-carboxylate dehydrogenase: putA.
3'-Phosphoadenylyl sulfate <=> Adenylyl sulfate. 3'-Phosphoadenylyl sulfate + H2O <=> Adenylyl sulfate + Orthophosphate (R00508, EC 3.1.3.7). Catalysed by 3'(2'), 5'-bisphosphate nucleotidase: J415_00715.
D-Tagatose <=> D-Tagatose 6-phosphate. ATP + D-Tagatose <=> ADP + D-Tagatose 6-phosphate (R02927, EC 2.7.1.101). Catalysed by tagatose kinase: J415_06280.
Galactitol <=> Galactitol 1-phosphate. Galactitol + Protein N(pi)-phospho-L-histidine <=> Galactitol 1-phosphate + Protein histidine (R05570, EC 2.7.1.200). Catalysed by galactitol PTS system EIIA component: J415_06245, J415_13205; galactitol PTS system EIIB component: J415_06240, J415_13210; galactitol PTS system EIIC component: gatC (J415_06235), J415_13215, J415_16605.
Galactitol 1-phosphate <=> D-Tagatose 6-phosphate. Galactitol 1-phosphate + NAD+ <=> D-Tagatose 6-phosphate + NADH + H+ (R05571, EC 1.1.1.251). Catalysed by galactitol-1-phosphate 5-dehydrogenase: J415_06230.
D-Galactose <=> D-Tagatose (R13545, EC 5.3.1.4). Catalysed by L-arabinose isomerase: J415_26960.
UDP-L-arabinose <=> UDP-L-arabinofuranose (R09009, EC 5.4.99.9). Catalysed by UDP-galactopyranose mutase: J415_12510.
Lactose <=> alpha-D-Glucose + D-Galactose. Lactose + H2O <=> alpha-D-Glucose + D-Galactose (R01678, EC 3.2.1.23). Catalysed by beta-galactosidase: lacZ (J415_16175); evolved beta-galactosidase subunit alpha: ebgA (J415_06530); evolved beta-galactosidase subunit beta: J415_06525.
Raffinose <=> Sucrose. Raffinose + H2O <=> D-Galactose + Sucrose (R01103, EC 3.2.1.22). Catalysed by alpha-galactosidase: J415_21125; alpha-galactosidase: J415_02695.
Raffinose <=> Melibiose. Raffinose + H2O <=> Melibiose + D-Fructose (R02410, EC 3.2.1.26). Catalysed by beta-fructofuranosidase: J415_02595, J415_07935, J415_24190.
Melibiose <=> D-Glucose. Melibiose + H2O <=> D-Galactose + D-Glucose (R01101, EC 3.2.1.22). Catalysed by alpha-galactosidase: J415_21125; alpha-galactosidase: J415_02695.
Stachyose <=> D-Gal alpha 1->6D-Gal alpha 1->6D-Glucose. Stachyose + H2O <=> D-Gal alpha 1->6D-Gal alpha 1->6D-Glucose + D-Fructose (R03635, EC 3.2.1.26). Catalysed by beta-fructofuranosidase: J415_02595, J415_07935, J415_24190.
D-Gal alpha 1->6D-Gal alpha 1->6D-Glucose <=> D-Galactose. D-Gal alpha 1->6D-Gal alpha 1->6D-Glucose + H2O <=> D-Galactose + Melibiose (R05549, EC 3.2.1.22). Catalysed by alpha-galactosidase: J415_21125; alpha-galactosidase: J415_02695.
Raffinose <=> Stachyose. Stachyose + H2O <=> Raffinose + D-Galactose (R03634, EC 3.2.1.22). Catalysed by alpha-galactosidase: J415_21125; alpha-galactosidase: J415_02695.
sn-Glycerol 3-phosphate <=> Glycerone phosphate. sn-Glycerol 3-phosphate + NAD+ <=> Glycerone phosphate + NADH + H+ (R00842, EC 1.1.1.94). Catalysed by glycerol-3-phosphate dehydrogenase (NAD(P)+): gpsA (J415_03950).
sn-Glycerol 3-phosphate <=> Glycerone phosphate. sn-Glycerol 3-phosphate + NADP+ <=> Glycerone phosphate + NADPH + H+ (R00844, EC 1.1.1.94). Catalysed by glycerol-3-phosphate dehydrogenase (NAD(P)+): gpsA.
sn-Glycerol 3-phosphate <=> Glycerol. ATP + Glycerol <=> ADP + sn-Glycerol 3-phosphate (R00847, EC 2.7.1.30). Catalysed by glycerol kinase: glpK (J415_03685), J415_23670.
sn-Glycerol 3-phosphate <=> Glycerone phosphate. sn-Glycerol 3-phosphate + FAD <=> Glycerone phosphate + FADH2 (R00848, EC 1.1.5.3). Catalysed by glycerol-3-phosphate dehydrogenase: glpD (J415_05050), glpA (J415_11470); glycerol-3-phosphate dehydrogenase subunit B: J415_11465; glycerol-3-phosphate dehydrogenase subunit C: glpC (J415_11460).
sn-Glycerol 3-phosphate <=> 1-Acyl-sn-glycerol 3-phosphate. Acyl phosphate + sn-Glycerol 3-phosphate <=> 1-Acyl-sn-glycerol 3-phosphate + Orthophosphate (R12241, EC 2.3.1.275). Catalysed by acyl phosphate:glycerol-3-phosphate acyltransferase: J415_06690.
1-Organyl-2-lyso-sn-glycero-3-phosphocholine <=> 1-Radyl-2-acyl-sn-glycero-3-phosphocholine. 1-Radyl-2-acyl-sn-glycero-3-phosphocholine + H2O <=> 1-Organyl-2-lyso-sn-glycero-3-phosphocholine + Carboxylate (R07387, EC 3.1.1.4). Catalysed by phospholipase A1/A2: J415_02040.
1,2-Diacyl-sn-glycerol <=> Phosphatidate. ATP + 1,2-Diacyl-sn-glycerol <=> ADP + Phosphatidate (R02240, EC 2.7.1.107). Catalysed by diacylglycerol kinase (ATP): J415_01490.
N-Acetyl-D-glucosamine 6-phosphate <=> D-Glucosamine 6-phosphate. N-Acetyl-D-glucosamine 6-phosphate + H2O <=> D-Glucosamine 6-phosphate + Acetate (R02059, EC 3.5.1.25). Catalysed by N-acetylglucosamine-6-phosphate deacetylase: nagA (J415_23180).
N-Acetyl-D-glucosamine 6-phosphate <=> N-Acetyl-D-mannosamine 6-phosphate (R02087, EC 5.1.3.9). Catalysed by N-acylglucosamine-6-phosphate 2-epimerase: J415_05880.
N-Acetyl-D-glucosamine 6-phosphate <=> N-Acetylmuramic acid 6-phosphate. (R)-Lactate + N-Acetyl-D-glucosamine 6-phosphate <=> N-Acetylmuramic acid 6-phosphate + H2O (R08555, EC 4.2.1.126). Catalysed by N-acetylmuramic acid 6-phosphate etherase: J415_03460, J415_15895.
3-(Methylthio)propanoate <=> 1,2-Dihydroxy-5-(methylthio)pent-1-en-3-one. 1,2-Dihydroxy-5-(methylthio)pent-1-en-3-one + Oxygen <=> 3-(Methylthio)propanoate + Formate + CO (R07363, EC 1.13.11.53). Catalysed by 1,2-dihydroxy-3-keto-5-methylthiopentene dioxygenase: J415_23430.
Ethylene glycol <=> Glycolaldehyde. Ethylene glycol + NAD+ <=> Glycolaldehyde + NADH + H+ (R01781, EC 1.1.1.77). Catalysed by lactaldehyde reductase: J415_08835.
Phytic acid <=> Inositol 1,2,3,5,6-pentakisphosphate. Phytic acid + H2O <=> Inositol 1,2,3,5,6-pentakisphosphate + Orthophosphate (R03372, EC 3.1.3.26). Catalysed by 4-phytase / acid phosphatase: J415_23510.
Lactosylceramide <=> Globotriaosylceramide. H2O + Globotriaosylceramide <=> D-Galactose + Lactosylceramide (R05961, EC 3.2.1.22). Catalysed by alpha-galactosidase: J415_21125; alpha-galactosidase: J415_02695.
Pectate <=> D-Galacturonate. Pectate + H2O <=> D-Galacturonate + Pectate (R01982, EC 3.2.1.15). Catalysed by polygalacturonase: J415_25365.
Pectate <=> 4-(4-Deoxy-alpha-D-gluc-4-enuronosyl)-D-galacturonate. Pectate <=> 4-(4-Deoxy-alpha-D-gluc-4-enuronosyl)-D-galacturonate + Pectate (R02361, EC 4.2.2.2, 4.2.2.9). Catalysed by pectate lyase: J415_20700; pectate disaccharide-lyase: J415_03050.
4-(4-Deoxy-alpha-D-gluc-4-enuronosyl)-D-galacturonate <=> 5-Dehydro-4-deoxy-D-glucuronate. 4-(4-Deoxy-alpha-D-gluc-4-enuronosyl)-D-galacturonate <=> 2 5-Dehydro-4-deoxy-D-glucuronate (R04382, EC 4.2.2.6). Catalysed by oligogalacturonide lyase: J415_07910, J415_07945.
Digalacturonate <=> 4-Deoxy-L-threo-hex-4-enopyranuronate. Digalacturonate <=> 4-Deoxy-L-threo-hex-4-enopyranuronate + D-Galacturonate (R13198, EC 4.2.2.6). Catalysed by oligogalacturonide lyase: J415_07910, J415_07945.
4-Deoxy-L-threo-hex-4-enopyranuronate <=> 5-Dehydro-4-deoxy-D-glucuronate (R13196, EC 4.2.99.25). Catalysed by unsaturated pyranuronate lyase: J415_07970.
Ethanolamine <=> Acetaldehyde. Ethanolamine <=> Acetaldehyde + Ammonia (R00749, EC 4.3.1.7). Catalysed by ethanolamine ammonia-lyase large subunit: J415_10665, J415_25375; ethanolamine ammonia-lyase small subunit: J415_10670, J415_25380; ethanolamine utilization protein EutA: eutA (J415_10660).
CDP-diacylglycerol <=> Phosphatidylglycerophosphate. CDP-diacylglycerol + sn-Glycerol 3-phosphate <=> CMP + Phosphatidylglycerophosphate (R01801, EC 2.7.8.5). Catalysed by CDP-diacylglycerol---glycerol-3-phosphate 3-phosphatidyltransferase: J415_13530.
Phosphatidylglycerophosphate <=> Phosphatidylglycerol. Phosphatidylglycerophosphate + H2O <=> Phosphatidylglycerol + Orthophosphate (R02029, EC 3.1.3.27). Catalysed by phosphatidylglycerophosphatase A: J415_24990; phosphatidylglycerophosphatase B: J415_19195.
Cardiolipin <=> Phosphatidylglycerol. 2 Phosphatidylglycerol <=> Cardiolipin + Glycerol (R07390, EC 2.7.8.-). Catalysed by cardiolipin synthase A/B: cls (J415_14665), J415_22525.
D-Glucose 6-phosphate <=> D-Glucose. ATP + D-Glucose <=> ADP + D-Glucose 6-phosphate (R00299, EC 2.7.1.2). Catalysed by glucokinase: glk.
D-Glucose 6-phosphate <=> D-Fructose 6-phosphate (R00771, EC 5.3.1.9). Catalysed by glucose-6-phosphate isomerase: pgi.
Lactosylceramide <=> Glucosylceramide. Lactosylceramide + H2O <=> Glucosylceramide + D-Galactose (R03355, EC 3.2.1.23). Catalysed by beta-galactosidase: lacZ.
Glutathione <=> Cys-Gly. Glutathione + H2O <=> Cys-Gly + L-Glutamate (R00494, EC 3.4.19.13). Catalysed by gamma-glutamyltranspeptidase / glutathione hydrolase: ggt (J415_04980).
Cys-Gly <=> Glycine + L-Cysteine. Cys-Gly + H2O <=> L-Cysteine + Glycine (R00899, EC 3.4.11.1, 3.4.11.2, 3.4.11.23, 3.4.13.-). Catalysed by leucyl aminopeptidase: J415_00410, J415_16550; aminopeptidase N: pepN (J415_21470); dipeptidase D: J415_25960; PepB aminopeptidase: J415_10150.
Glutathione <=> (5-L-Glutamyl)-L-amino acid. Glutathione + L-Amino acid <=> Cys-Gly + (5-L-Glutamyl)-L-amino acid (R01262, EC 2.3.2.2). Catalysed by gamma-glutamyltranspeptidase / glutathione hydrolase: ggt.
Glutathione <=> R-S-Glutathione. RX + Glutathione <=> Halide + R-S-Glutathione (R03522, EC 2.5.1.18). Catalysed by glutathione S-transferase: J415_01350, J415_04455, J415_11140, J415_15570, J415_22230.
R-S-Glutathione <=> R-S-Cysteinylglycine. R-S-Glutathione + H2O <=> R-S-Cysteinylglycine + L-Glutamate (R03916, EC 2.3.2.2). Catalysed by gamma-glutamyltranspeptidase / glutathione hydrolase: ggt.
R-S-Cysteinylglycine <=> S-Substituted L-cysteine. R-S-Cysteinylglycine + H2O <=> S-Substituted L-cysteine + Glycine (R04951, EC 3.4.11.1, 3.4.11.2, 3.4.11.23, 3.4.13.-). Catalysed by leucyl aminopeptidase: J415_00410, J415_16550; aminopeptidase N: pepN; dipeptidase D: J415_25960; PepB aminopeptidase: J415_10150.
Glutathione disulfide <=> Glutathione. 2 Glutathione + NADP+ <=> Glutathione disulfide + NADPH + H+ (R00115, EC 1.8.1.7). Catalysed by glutathione reductase (NADPH): J415_04460, J415_13190.
Glutathione <=> 5-Oxoproline + Cys-Gly. Glutathione <=> Cys-Gly + 5-Oxoproline (R11861, EC 4.3.2.7). Catalysed by glutathione-specific gamma-glutamylcyclotransferase: J415_14495.
Glutathione disulfide <=> Glutathione. Hydrogen peroxide + 2 Glutathione <=> Glutathione disulfide + 2 H2O (R00274, EC 1.11.1.9). Catalysed by glutathione peroxidase: btuE (J415_14760), J415_15715.
Tetrathionate <=> Thiosulfate. Tetrathionate + 2 e- <=> 2 Thiosulfate (R10150). Catalysed by tetrathionate reductase subunit A: J415_16835; tetrathionate reductase subunit B: J415_16845; tetrathionate reductase subunit C: J415_16840.
L-Fucose <=> L-Fuculose (R03163, EC 5.3.1.25, 5.3.1.3). Catalysed by L-fucose/D-arabinose isomerase: fucI (J415_08415).
L-Fuculose <=> L-Fuculose 1-phosphate. ATP + L-Fuculose <=> ADP + L-Fuculose 1-phosphate (R03241, EC 2.7.1.51). Catalysed by L-fuculokinase: J415_08410.
L-Fuculose 1-phosphate <=> Glycerone phosphate. L-Fuculose 1-phosphate <=> Glycerone phosphate + (S)-Lactaldehyde (R02262, EC 4.1.2.17). Catalysed by L-fuculose-phosphate aldolase: J415_08425.
Nitroalkane <=> Nitrite. Ethylnitronate + Oxygen + Reduced FMN <=> Acetaldehyde + Nitrite + FMN + H2O (R00025, EC 1.13.12.16). Catalysed by nitronate monooxygenase: J415_16460.
Peptide <=> L-Proline. Peptide + H2O <=> L-Proline + Peptide (R00135, EC 3.4.11.5). Catalysed by proline iminopeptidase: J415_12265.
Pyridoxal <=> Pyridoxal phosphate. Pyridoxal phosphate + H2O <=> Pyridoxal + Orthophosphate (R00173, EC 3.1.3.74). Catalysed by pyridoxal phosphatase: J415_22710; sugar-phosphatase / pyridoxal phosphatase: J415_02010.
(R)-Malate <=> Pyruvate. (R)-Malate + NAD+ <=> Pyruvate + CO2 + NADH + H+ (R00215, EC 1.1.1.83). Catalysed by tartrate dehydrogenase/decarboxylase / D-malate dehydrogenase: J415_20630.
(R,R)-Tartaric acid <=> Oxaloacetate. (R,R)-Tartaric acid <=> Oxaloacetate + H2O (R00339, EC 4.2.1.32). Catalysed by L(+)-tartrate dehydratase alpha subunit: J415_05795; L(+)-tartrate dehydratase beta subunit: J415_05800.
4-Hydroxy-2-oxoglutarate <=> Glyoxylate. 4-Hydroxy-2-oxoglutarate <=> Pyruvate + Glyoxylate (R00470, EC 4.1.3.42). Catalysed by 2-dehydro-3-deoxyphosphogluconate aldolase / (4S)-4-hydroxy-2-oxoglutarate aldolase: J415_13775.
L-Asparagine <=> L-Aspartate. ATP + L-Aspartate + Ammonia <=> AMP + Diphosphate + L-Asparagine (R00483, EC 6.3.1.1). Catalysed by aspartate--ammonia ligase: J415_02975.
L-Asparagine <=> L-Aspartate. L-Asparagine + H2O <=> L-Aspartate + Ammonia (R00485, EC 3.5.1.1). Catalysed by L-asparaginase: ansA (J415_19580), J415_19960; L-asparaginase / beta-aspartyl-peptidase: J415_22285.
L-Asparagine <=> L-Aspartate. ATP + L-Aspartate + L-Glutamine + H2O <=> AMP + Diphosphate + L-Asparagine + L-Glutamate (R00578, EC 6.3.5.4). Catalysed by asparagine synthase (glutamine-hydrolysing): asnB (J415_23200).
ITP <=> IDP. ITP + H2O <=> IDP + Orthophosphate (R00719, EC 3.6.1.73). Catalysed by inosine/xanthosine triphosphatase: J415_27370.
ITP <=> IMP. ITP + H2O <=> IMP + Diphosphate (R00720, EC 3.6.1.66). Catalysed by XTP/dITP diphosphohydrolase: J415_07050; nucleoside triphosphate diphosphatase: mazG.
ITP <=> IDP. ATP + IDP <=> ADP + ITP (R00722, EC 2.7.4.6). Catalysed by nucleoside-diphosphate kinase: ndk.
Ethanol <=> Acetaldehyde. Ethanol + NADP+ <=> Acetaldehyde + NADPH + H+ (R00746, EC 1.1.1.2). Catalysed by alcohol/geraniol dehydrogenase (NADP+): J415_00315; alcohol dehydrogenase (NADP+): J415_03560.
Ethanol <=> Acetaldehyde. Ethanol + NAD+ <=> Acetaldehyde + NADH + H+ (R00754, EC 1.1.1.1). Catalysed by S-(hydroxymethyl)glutathione dehydrogenase / alcohol dehydrogenase: J415_18030; alcohol dehydrogenase: J415_10650; acetaldehyde dehydrogenase / alcohol dehydrogenase: J415_14620; alcohol dehydrogenase, propanol-preferring: J415_17530; alcohol dehydrogenase: J415_02575.
Maltose 6'-phosphate <=> D-Glucose 6-phosphate. H2O + Maltose 6'-phosphate <=> D-Glucose + D-Glucose 6-phosphate (R00838, EC 3.2.1.122). Catalysed by maltose-6'-phosphate glucosidase: J415_03260, J415_12835.
Mannitol <=> D-Fructose. Mannitol + NAD+ <=> D-Fructose + NADH + H+ (R00868, EC 1.1.1.11). Catalysed by D-arabinitol 4-dehydrogenase: J415_12125.
D-Sorbitol <=> D-Fructose. D-Sorbitol + NAD+ <=> D-Fructose + NADH + H+ (R00875, EC 1.1.1.14). Catalysed by L-iditol 2-dehydrogenase: J415_19615.
D-Ribose <=> D-Ribose 5-phosphate. ATP + D-Ribose <=> ADP + D-Ribose 5-phosphate (R01051, EC 2.7.1.15). Catalysed by ribokinase: J415_02935, J415_07715, J415_16910.
ADP-ribose <=> D-Ribose 5-phosphate. ADP-ribose + H2O <=> AMP + D-Ribose 5-phosphate (R01054, EC 3.6.1.13, 3.6.1.-). Catalysed by ADP-ribose diphosphatase: nudF (J415_06790); ADP compounds hydrolase: nudE (J415_05115).
Butanal <=> Butanoyl-CoA. Butanal + CoA + NAD+ <=> Butanoyl-CoA + NADH + H+ (R01172, EC 1.2.1.10). Catalysed by acetaldehyde dehydrogenase (acetylating): J415_27960; acetaldehyde dehydrogenase / alcohol dehydrogenase: J415_14620; acetaldehyde dehydrogenase: J415_14970.
2-Oxosuccinamate <=> Oxaloacetate. 2-Oxosuccinamate + H2O <=> Oxaloacetate + Ammonia (R00348, EC 3.5.1.3). Catalysed by omega-amidase: J415_26035.
Phenyllactate <=> Phenylpyruvate. Phenyllactate + NAD+ <=> Phenylpyruvate + NADH + H+ (R01370, EC 1.1.1.237). Catalysed by hydroxycarboxylate dehydrogenase B: J415_15110, J415_18885.
Phenyllactate <=> Phenylpyruvate. Phenyllactate + NADP+ <=> Phenylpyruvate + NADPH + H+ (R01371, EC 1.1.1.237). Catalysed by hydroxycarboxylate dehydrogenase B: J415_15110, J415_18885.
Acyl-[acyl-carrier protein] <=> trans-2,3-Dehydroacyl-[acyl-carrier protein]. Acyl-[acyl-carrier protein] + NADP+ <=> trans-2,3-Dehydroacyl-[acyl-carrier protein] + NADPH + H+ (R01404, EC 1.3.1.10). Catalysed by enoyl-[acyl-carrier protein] reductase I: J415_19145.
5-Methylcytosine <=> Thymine. 5-Methylcytosine + H2O <=> Thymine + Ammonia (R01411, EC 3.5.4.1). Catalysed by cytosine/creatinine deaminase: J415_05205, J415_23490.
1,4-beta-D-Xylan <=> D-Xylose. D-Xylose + 1,4-beta-D-Xylan <=> 1,4-beta-D-Xylan + H2O (R01433, EC 3.2.1.37). Catalysed by xylan 1,4-beta-xylosidase: J415_06420, J415_18755.
2-Dehydro-3-deoxy-D-xylonate <=> Pyruvate. 2-Dehydro-3-deoxy-D-xylonate <=> Pyruvate + Glycolaldehyde (R01782, EC 4.1.2.28). Catalysed by 2-dehydro-3-deoxy-D-pentonate aldolase: J415_04940.
D-Xylose <=> D-Xylulose (R01432, EC 5.3.1.5). Catalysed by xylose isomerase: J415_04130.
Cob(I)alamin <=> Cobamide coenzyme. ATP + Cob(I)alamin <=> Triphosphate + Cobamide coenzyme (R01492, EC 2.5.1.154, 2.5.1.17). Catalysed by ethanolamine utilization cobalamin adenosyltransferase: J415_10620; cob(I)alamin adenosyltransferase: J415_19240, J415_22900.
Deoxycytidine <=> dCMP. dCMP + H2O <=> Deoxycytidine + Orthophosphate (R01664, EC 3.1.3.5, 3.1.3.89, 3.1.3.-). Catalysed by 5'-nucleotidase: J415_23190; 5'/3'-nucleotidase: J415_00010, surE; 5'-deoxynucleotidase: J415_11215; pyrimidine 5'-nucleotidase: J415_27465; 5'-nucleotidase / UDP-sugar diphosphatase: ushA.
Pyridoxal <=> Pyridoxine. Pyridoxine + NADP+ <=> Pyridoxal + NADPH + H+ (R01708, EC 1.1.1.65). Catalysed by pyridoxine 4-dehydrogenase: J415_07880.
(R)-S-Lactoylglutathione <=> (R)-Lactate. (R)-S-Lactoylglutathione + H2O <=> Glutathione + (R)-Lactate (R01736, EC 3.1.2.6). Catalysed by hydroxyacylglutathione hydrolase: J415_21495, J415_26060.
2-Keto-D-gluconic acid <=> D-Gluconic acid. D-Gluconic acid + NADP+ <=> 2-Keto-D-gluconic acid + NADPH + H+ (R01739, EC 1.1.1.215). Catalysed by glyoxylate/hydroxypyruvate/2-ketogluconate reductase: J415_04195.
O-Acetyl-L-homoserine <=> L-Homoserine. Acetyl-CoA + L-Homoserine <=> CoA + O-Acetyl-L-homoserine (R01776, EC 2.3.1.31). Catalysed by homoserine O-succinyltransferase/O-acetyltransferase: J415_01710.
Quinate <=> 3-Dehydroquinate. Quinate + PQQ <=> PQQH2 + 3-Dehydroquinate (R01873, EC 1.1.5.8). Catalysed by quinate dehydrogenase (quinone): J415_15275, J415_18020.
Glutathionylspermidine <=> Spermidine + Glutathione. ATP + Glutathione + Spermidine <=> ADP + Orthophosphate + Glutathionylspermidine (R01917, EC 6.3.1.8). Catalysed by glutathionylspermidine amidase/synthetase: J415_06930.
Glutathionylspermidine <=> Spermidine + Glutathione. Glutathionylspermidine + H2O <=> Glutathione + Spermidine (R01918, EC 3.5.1.78). Catalysed by glutathionylspermidine amidase/synthetase: J415_06930.
O-Acetyl-L-homoserine <=> L-Homocysteine. O-Acetyl-L-homoserine + Thiosulfate + Thioredoxin + H+ <=> L-Homocysteine + Sulfite + Thioredoxin disulfide + Acetate (R02026). Catalysed by cystathionine gamma-synthase: J415_02435.
Mannitol <=> D-Mannitol 1-phosphate. D-Mannitol 1-phosphate + H2O <=> Mannitol + Orthophosphate (R02167, EC 3.1.3.22). Catalysed by mannitol-1-/sugar-/sorbitol-6-phosphatase: J415_07490, J415_11205; mannitol-1-/sugar-/sorbitol-6-/2-deoxyglucose-6-phosphatase: J415_12140, J415_19370.
D-Mannitol 1-phosphate <=> D-Fructose 6-phosphate. D-Mannitol 1-phosphate + NAD+ <=> D-Fructose 6-phosphate + NADH + H+ (R00758, EC 1.1.1.17). Catalysed by mannitol-1-phosphate 5-dehydrogenase: J415_03995.
Propane-1,2-diol <=> (S)-Lactaldehyde. Propane-1,2-diol + NAD+ <=> (S)-Lactaldehyde + NADH + H+ (R02257, EC 1.1.1.77). Catalysed by lactaldehyde reductase: J415_08835.
(S)-Lactaldehyde <=> (S)-Lactate. (S)-Lactaldehyde + NAD+ + H2O <=> (S)-Lactate + NADH + H+ (R01446, EC 1.2.1.22). Catalysed by lactaldehyde dehydrogenase / glycolaldehyde dehydrogenase: J415_18090.
(S)-Lactaldehyde <=> Methylglyoxal. (S)-Lactaldehyde + NAD+ <=> Methylglyoxal + NADH + H+ (R10715, EC 1.1.1.6). Catalysed by glycerol dehydrogenase: gldA, J415_06600.
Arachidonate <=> Phosphatidylcholine. Phosphatidylcholine + H2O <=> 1-Acyl-sn-glycero-3-phosphocholine + Arachidonate (R01317, EC 3.1.1.4). Catalysed by phospholipase A1/A2: J415_02040.
Nicotinamide-beta-riboside <=> Nicotinamide. Nicotinamide-beta-riboside + Orthophosphate <=> Nicotinamide + alpha-D-Ribose 1-phosphate (R02294, EC 2.4.2.1). Catalysed by purine-nucleoside phosphorylase: J415_10830; purine-nucleoside phosphorylase: deoD.
Nicotinamide-beta-riboside <=> Nicotinamide D-ribonucleotide. Nicotinamide D-ribonucleotide + H2O <=> Nicotinamide-beta-riboside + Orthophosphate (R02323, EC 3.1.3.5). Catalysed by 5'-nucleotidase: J415_23190; 5'/3'-nucleotidase: J415_00010, surE; 5'-nucleotidase / UDP-sugar diphosphatase: ushA.
Nicotinamide D-ribonucleotide <=> NAD+. NAD+ + H2O <=> AMP + Nicotinamide D-ribonucleotide (R00103, EC 3.6.1.22, 3.6.1.9). Catalysed by NAD+ diphosphatase: nudC; nucleoside triphosphate diphosphatase: mazG.
Nicotinamide D-ribonucleotide <=> NAD+. ATP + Nicotinamide D-ribonucleotide <=> Diphosphate + NAD+ (R00137, EC 2.7.7.1, 2.7.7.18). Catalysed by nicotinate-nucleotide adenylyltransferase: nadD; HTH-type transcriptional regulator, transcriptional repressor of NAD biosynthesis genes: J415_27390.
Nicotinamide D-ribonucleotide <=> Nicotinamide. Nicotinamide D-ribonucleotide + Diphosphate <=> Nicotinamide + 5-Phospho-alpha-D-ribose 1-diphosphate (R01271, EC 2.4.2.12). Catalysed by nicotinamide phosphoribosyltransferase: J415_05280.
Nicotinamide D-ribonucleotide <=> Nicotinate D-ribonucleotide. Nicotinamide D-ribonucleotide + H2O <=> Nicotinate D-ribonucleotide + Ammonia (R02322, EC 3.5.1.42). Catalysed by nicotinamide-nucleotide amidase: J415_09165.
Nicotinamide-beta-riboside <=> Nicotinamide D-ribonucleotide. ATP + Nicotinamide-beta-riboside <=> ADP + Nicotinamide D-ribonucleotide (R02324, EC 2.7.1.22). Catalysed by HTH-type transcriptional regulator, transcriptional repressor of NAD biosynthesis genes: J415_27390.
Propane-1,2-diol <=> Propanal. Propane-1,2-diol <=> Propanal + H2O (R02376, EC 4.2.1.28). Catalysed by propanediol dehydratase large subunit: pduC (J415_08240); propanediol dehydratase medium subunit: pduD (J415_08235); propanediol dehydratase small subunit: pduE (J415_08230).
Propane-1-ol <=> Propanal. Propane-1-ol + NAD+ <=> Propanal + NADH + H+ (R02377, EC 1.1.1.202). Catalysed by 1-propanol dehydrogenase: J415_08180.
L-Rhamnose <=> L-Rhamnulose (R02437, EC 5.3.1.14). Catalysed by L-rhamnose isomerase: J415_02540.
L-Rhamnulose <=> L-Rhamnulose 1-phosphate. ATP + L-Rhamnulose <=> ADP + L-Rhamnulose 1-phosphate (R03014, EC 2.7.1.5). Catalysed by rhamnulokinase: rhaB.
L-Rhamnulose 1-phosphate <=> Glycerone phosphate. L-Rhamnulose 1-phosphate <=> Glycerone phosphate + (S)-Lactaldehyde (R02263, EC 4.1.2.19). Catalysed by rhamnulose-1-phosphate aldolase: J415_02545.
L-Rhamnonate <=> 2-Dehydro-3-deoxy-L-rhamnonate. L-Rhamnonate <=> 2-Dehydro-3-deoxy-L-rhamnonate + H2O (R03774, EC 4.2.1.90). Catalysed by L-rhamnonate dehydratase: J415_11445.
2-Dehydro-3-deoxy-L-rhamnonate <=> (S)-Lactaldehyde. 2-Dehydro-3-deoxy-L-rhamnonate <=> (S)-Lactaldehyde + Pyruvate (R02261, EC 4.1.2.53). Catalysed by 2-dehydro-3-deoxy-L-rhamnonate aldolase: J415_11455.
Deoxycytidine <=> Deoxyuridine. Deoxycytidine + H2O <=> Deoxyuridine + Ammonia (R02485, EC 3.5.4.5). Catalysed by cytidine deaminase: J415_11850.
Deoxyuridine <=> dUMP. ATP + Deoxyuridine <=> ADP + dUMP (R02099, EC 2.7.1.21). Catalysed by thymidine kinase: J415_14615.
Deoxyuridine <=> dUMP. dUMP + H2O <=> Deoxyuridine + Orthophosphate (R02102, EC 3.1.3.5, 3.1.3.89, 3.1.3.-). Catalysed by 5'-nucleotidase: J415_23190; 5'/3'-nucleotidase: J415_00010, surE; 5'-deoxynucleotidase: J415_11215; pyrimidine 5'-nucleotidase: J415_27465; 5'-nucleotidase / UDP-sugar diphosphatase: ushA.
Deoxyuridine <=> Uracil. Deoxyuridine + Orthophosphate <=> Uracil + 2-Deoxy-D-ribose 1-phosphate (R02484, EC 2.4.2.3, 2.4.2.4, 2.4.2.1). Catalysed by uridine phosphorylase: J415_01980, J415_02250; thymidine phosphorylase: deoA; purine-nucleoside phosphorylase: J415_10830; purine-nucleoside phosphorylase: deoD.
(R)-Lactaldehyde <=> Methylglyoxal. (R)-Lactaldehyde + NAD+ <=> Methylglyoxal + NADH + H+ (R02527, EC 1.1.1.79). Catalysed by glyoxylate/hydroxypyruvate reductase: J415_09440, ghrA.
(R)-S-Lactoylglutathione <=> Methylglyoxal. (R)-S-Lactoylglutathione <=> Glutathione + Methylglyoxal (R02530, EC 4.4.1.5). Catalysed by lactoylglutathione lyase: J415_07705, J415_15310, J415_15475.
Mannitol <=> D-Mannitol 1-phosphate. Protein N(pi)-phospho-L-histidine + Mannitol <=> Protein histidine + D-Mannitol 1-phosphate (R02704, EC 2.7.1.197). Catalysed by mannitol PTS system EIIA component: J415_12770, J415_14295; mannitol PTS system EIICBA or EIICB component: J415_04000.
beta-D-Fructose 6-phosphate <=> alpha-D-Glucose 6-phosphate. alpha-D-Glucose 6-phosphate <=> beta-D-Fructose 6-phosphate (R02740, EC 5.3.1.9). Catalysed by glucose-6-phosphate isomerase: pgi.
2-Deoxy-D-ribose 1-phosphate <=> 2-Deoxy-D-ribose 5-phosphate (R02749, EC 5.4.2.7). Catalysed by phosphopentomutase: J415_27420.
